One subsystem of Path2Models BMID000000141181, a genome-scale metabolic model of Corynebacterium diphtheriae (strain ATCC 700971 / NCTC 13129 / Biotype gravis): 2 reactions and 3 genes.
The model assigns no subsystems; reactions are grouped by the KEGG pathway of their KEGG reaction, so a group may be only a fragment of its pathway. Arrows are two-way because the pipeline did not curate directions.

reaction | equation | compartment | EC | gene rule | PMID
L-tyrosine:2-oxoglutarate aminotransferase | 2-oxoglutarate + L-tyrosine zwitterion ⇌ 3-(4-hydroxyphenyl)pyruvate + L-glutamate | intracellular | 2.6.1.1, 2.6.1.5, 2.6.1.57, 2.6.1.9 | DIP0178 or DIP1565 or DIP1681 | -
L-Tyrosine:oxygen oxidoreductase (deaminating) | H(+) + H2O + dioxygen + L-tyrosine zwitterion ⇌ H(+) + NH4(+) + 3-(4-hydroxyphenyl)pyruvate + hydrogen peroxide | intracellular | 1.4.3.2 | DIP0178 or DIP1565 or DIP1681 | -

Genes: DIP0178, DIP1565, DIP1681

Subsystem: Isoquinoline alkaloid biosynthesis